PlantCoreMetabolism v1.3.0 (sshameer/Sorghum): inosine-5'-phosphatebiosynthesisI
Organism: Zea mays
4 reactions and 13 genes.

- 0.12 aPHOSPHORIBOSYL-CARBOXY-AMINOIMIDAZOLE + 0.9 ATP + 0.1 aATP + 0.88 PHOSPHORIBOSYL-CARBOXY-AMINOIMIDAZOLE + L-ASPARTATE → 0.2 aADP + Pi + 1.02 H+ + 0.8 ADP + P-RIBOSYL-4-SUCCCARB-AMINOIMIDAZOLE in the plastid. SAICARSYN-RXN:Phosphoribosylaminoimidazole-succinocarboxamide synthetase (EC 6.3.2.6), encoded by Zm00001d037813 or Zm00001d020779.
- P-RIBOSYL-4-SUCCCARB-AMINOIMIDAZOLE → Fumarate + AICAR in the plastid. AICARSYN-RXN:Adenylosuccinate lyase (EC 4.3.2.2), encoded by Zm00001d039170 or Zm00001d034647 or Zm00001d047603 or Zm00001d021325 or Zm00001d012053 or Zm00001d036799 or Zm00001d017520 or Zm00001d028921 or Zm00001d043246.
- 10-FORMYL-THF + AICAR → PHOSPHORIBOSYL-FORMAMIDO-CARBOXAMIDE + Tetrahydrofolate in the plastid. AICARTRANSFORM-RXN:Phosphoribosylaminoimidazolecarboxamide formyltransferase (EC 2.1.2.3), encoded by Zm00001d024301 or Zm00001d002334.
- PHOSPHORIBOSYL-FORMAMIDO-CARBOXAMIDE → H2O + IMP in the plastid. IMPCYCLOHYDROLASE-RXN:NIL (EC 3.5.4.10), encoded by Zm00001d002334 or Zm00001d024301.